One subsystem of Path2Models BMID000000142175, a genome-scale metabolic model of Echinicola vietnamensis (strain DSM 17526 / LMG 23754 / KMM 6221): 24 reactions and 23 genes.
The model assigns no subsystems; reactions are grouped by the KEGG pathway of their KEGG reaction, so a group may be only a fragment of its pathway. Arrows are two-way because the pipeline did not curate directions.

1. protoheme IX farnesyltransferase, EC 2.5.1.-
   H2O + heme b + Farnesyl diphosphate ⇌ diphosphate(3-) + ferroheme o  (intracellular)
   Genes: Echvi_2105

2. R07412
   ferroheme o ⇌ heme a  (intracellular)
   Genes: Echvi_2104

3. L-glutamate:tRNA(Glu) ligase (AMP-forming), EC 6.1.1.17, 6.1.1.24
   ATP + L-glutamate + tRNA(Glu) ⇌ diphosphate(3-) + AMP + L-glutamyl-tRNA(Glu)  (intracellular)
   Genes: Echvi_1296 or Echvi_2874

4. L-glutamate-semialdehyde: NADP+ oxidoreductase(L-glutamyl-tRNA(Glu)-forming), EC 1.2.1.70
   H(+) + NADPH + L-glutamyl-tRNA(Glu) ⇌ (S)-4-amino-5-oxopentanoic acid zwitterion + NADP(+) + tRNA(Glu)  (intracellular)
   Genes: Echvi_0132

5. (S)-4-Amino-5-oxopentanoate 4,5-aminomutase, EC 5.4.3.8
   5-aminolevulinate ⇌ (S)-4-amino-5-oxopentanoic acid zwitterion  (intracellular)
   Genes: Echvi_0150

6. R05222, EC 2.7.7.62
   H(+) + GTP + adenosylcobinamide phosphate(1-) ⇌ diphosphate(3-) + adenosylcobinamide-GDP  (intracellular)
   Genes: Echvi_3757

7. R05223, EC 2.7.8.26
   H(+) + GMP(3-) + adenosylcobalamin ⇌ adenosylcobinamide-GDP + alpha-ribazole  (intracellular)
   Genes: Echvi_3760

8. R04594, EC 3.1.3.73
   alpha-ribazole + phosphate ⇌ alpha-ribazole 5'-phosphate(2-) + H2O  (intracellular)
   Genes: Echvi_3761

9. Nicotinate-nucleotide:dimethylbenzimidazole phospho-D-ribosyltransferase, EC 2.4.2.21
   H(+) + alpha-ribazole 5'-phosphate(2-) + nicotinate ⇌ 5,6-dimethylbenzimidazole + nicotinate beta-D-ribonucleotide  (intracellular)
   Genes: Echvi_3759

10. protoheme ferro-lyase (protoporphyrin-forming), EC 4.99.1.1
   2 H(+) + heme b ⇌ Fe(2+) + Protoporphyrin  (intracellular)
   Genes: Echvi_0647

11. Fe(II):oxygen oxidoreductase, EC 1.16.3.1
   4 H(+) + 4 Fe(2+) + dioxygen ⇌ 4 Fe(3+) + 2 H2O  (intracellular)
   Genes: Echvi_3051

12. S-Adenosyl-L-methionine:uroporphyrin-III C-methyltransferase, EC 4.99.1.4
   H(+) + 2 H(+) + siroheme ⇌ Fe(2+) + sirohydrochlorin  (intracellular)
   Genes: Echvi_0979

13. S-Adenosyl-L-methionine:uroporphyrin-III C-methyltransferase, EC 1.3.1.76, 2.1.1.107
   H(+) + NADH(2-) + sirohydrochlorin ⇌ NAD(+) + dihydrosirohydrochlorin  (intracellular)
   Genes: Echvi_0979

14. S-adenosyl-L-methionine:uroporphyrin-III C-methyltransferase, EC 2.1.1.107
   H(+) + 2 S-adenosyl-L-homocysteine + dihydrosirohydrochlorin ⇌ 2 S-adenosyl-L-methionine + uroporphyrinogen III(8-)  (intracellular)
   Genes: Echvi_0980 or Echvi_1902

15. coproporphyrinogen-III:S-adenosyl-L-methionine oxidoreductase(decarboxylating), EC 1.3.99.22
   2 CO(2) + 2 5'-deoxyadenosine + protoporphyrinogen(2-) + 2 L-methionine zwitterion ⇌ 2 S-adenosyl-L-methionine + coproporphyrinogen III(4-)  (intracellular)
   Genes: Echvi_0628 or Echvi_4019 or Echvi_3718

16. Coproporphyrinogen:oxygen oxidoreductase(decarboxylating), EC 1.3.3.3
   2 H(+) + dioxygen + coproporphyrinogen III(4-) ⇌ 2 CO(2) + 2 H2O + protoporphyrinogen(2-)  (intracellular)
   Genes: Echvi_3718 or Echvi_0628 or Echvi_4019

17. Uroporphyrinogen-III carboxy-lyase, EC 4.1.1.37
   4 H(+) + uroporphyrinogen III(8-) ⇌ 4 CO(2) + coproporphyrinogen III(4-)  (intracellular)
   Genes: Echvi_1723

18. Uroporphyrinogen I carboxy-lyase, EC 4.1.1.37
   4 H(+) + uroporphyrinogen I ⇌ 4 CO(2) + coproporphyrinogen I  (intracellular)
   Genes: Echvi_1723

19. Hydroxymethylbilane hydro-lyase(cyclizing), EC 4.2.1.75
   H2O + uroporphyrinogen III(8-) ⇌ preuroporphyrinogen(8-)  (intracellular)
   Genes: Echvi_0625

20. porphobilinogen:(4-[2-carboxyethyl]-3-[carboxymethyl]pyrrol-2-yl)methyltransferase (hydrolysing), EC 2.5.1.61, 4.2.1.24, 4.3.1.8
   H2O + 4 porphobilinogen(1-) ⇌ 4 NH4(+) + preuroporphyrinogen(8-)  (intracellular)
   Genes: Echvi_1744

21. Magnesium-protoporphyrin IX chelatase, EC 6.6.1.1
   H2O + ATP + Mg(2+) + Protoporphyrin ⇌ 3 H(+) + ADP + phosphate + Mg-protoporphyrin  (intracellular)
   Genes: Echvi_1605

22. 5-aminolevulinate hydro-lyase (adding 5-aminolevulinate and cyclizing; porphobilinogen-forming), EC 4.2.1.24
   H(+) + 2 H2O + porphobilinogen(1-) ⇌ 2 5-aminolevulinate  (intracellular)
   Genes: Echvi_0578

23. R05221, EC 2.7.1.156
   H(+) + ADP + adenosylcobinamide phosphate(1-) ⇌ ATP + adenosylcobinamide  (intracellular)
   Genes: Echvi_3757

24. R06558, EC 2.7.1.156
   H(+) + GTP + adenosylcobinamide ⇌ H(+) + GDP(2-) + adenosylcobinamide phosphate(1-)  (intracellular)
   Genes: Echvi_3757

Subsystem: Porphyrin and chlorophyll metabolism